One subsystem of Path2Models BMID000000142431, a genome-scale metabolic model of Mycoplasma gallisepticum NC95_13295-2-2P: 5 reactions and 3 genes.
The model assigns no subsystems; reactions are grouped by the KEGG pathway of their KEGG reaction, so a group may be only a fragment of its pathway. Arrows are two-way because the pipeline did not curate directions.

1. 2-Phospho-D-glycerate 2,3-phosphomutase, EC 5.4.2.1, 5.4.2.4
   3-phospho-D-glycerate ⇌ 2-phospho-D-glycerate  (intracellular)
   Genes: HFMG95NCA_4432

2. dihydrolipoylprotein:NAD+ oxidoreductase, EC 1.8.1.4
   H(+) + NADH(2-) + lipoylprotein ⇌ dihydrolipoylprotein + NAD(+)  (intracellular)
   Genes: HFMG95NCA_3605

3. S-aminomethyldihydrolipoylprotein:(6S)-tetrahydrofolate aminomethyltransferase (ammonia-forming), EC 2.1.2.10
   NH4(+) + dihydrolipoylprotein + (6R)-5,10-methylenetetrahydrofolate ⇌ (6S)-5,6,7,8-tetrahydrofolate + S(8)-aminomethyldihydrolipoylprotein  (intracellular)
   Genes: HFMG95NCA_2218

4. 5,10-Methylenetetrahydrofolate:glycine hydroxymethyltransferase, EC 2.1.2.1
   (6R)-5,10-methylenetetrahydrofolate + H2O + glycine ⇌ L-serine + (6S)-5,6,7,8-tetrahydrofolate  (intracellular)
   Genes: HFMG95NCA_2218

5. L-Serine:glyoxylate aminotransferase, EC 2.6.1.45
   L-serine + glyoxylate ⇌ glycine + 3-hydroxypyruvate  (intracellular)
   Genes: HFMG95NCA_2218

Genes: HFMG95NCA_4432, HFMG95NCA_2218, HFMG95NCA_3605

Subsystem: Glycine, serine and threonine metabolism